Bacteroides_thetaiotaomicron_VPI-5482_SEED_model (mikacashman/CallingApp): Biotin metabolism
Organism: Bacteroides thetaiotaomicron
4 reactions and 4 genes.
The model file names no subsystems; reactions are grouped by the subsystem or pathway that their identifiers have in BiGG, VMH, KEGG or MetaCyc, so a group may be only a fragment of its pathway.

- H+ + Pimeloyl-CoA + L-Alanine → CO2 + 8-Amino-7-oxononanoate + CoA in the cytosol_0. 6-Carboxyhexanoyl-CoA:L-alanine C-carboxyhexanoyltransferase (EC 2.3.1.47), encoded by kb|g.436.peg.846.
- S-Adenosyl-L-methionine + 8-Amino-7-oxononanoate ⇌ S-Adenosyl-4-methylthio-2-oxobutanoate + 7-8-Diaminononanoate in the cytosol_0. S-Adenosyl-L-methionine:8-amino-7-oxononanoate aminotransferase (EC 2.6.1.62), encoded by kb|g.436.peg.30.
- ATP + CO2 + 7-8-Diaminononanoate → Dethiobiotin + 3 H+ + Phosphate + ADP in the cytosol_0. 7,8-Diaminononanoate:carbon-dioxide cyclo-ligase (EC 6.3.3.3), encoded by kb|g.436.peg.351.
- PPi + Biotinyl-5-AMP → H+ + ATP + BIOT in the cytosol_0. Biotin:CoA ligase (AMP-forming) (EC 6.2.1.11, 6.3.4.10, 6.3.4.11), encoded by kb|g.436.peg.1059.